# Chloroalkane and chloroalkene degradation - Mycobacterium sp. JS623
KEGG pathway msa00625
Organism: Mycobacterium sp. JS623 (Prokaryotes > Bacteria > Actinomycetota > Mycobacterium)
Derived from the reference map by orthology, which does not show that the pathway is active here.
Class: Metabolism > Xenobiotics biodegradation and metabolism

Reactions
1,2-Dichloroethane => 2-Chloroethanol. 1,2-Dichloroethane + H2O <=> 2-Chloroethanol + Hydrochloric acid (R05284, EC 3.8.1.5). Catalysed by haloalkane dehalogenase: Mycsm_06094, Mycsm_02742.
Chloroacetaldehyde => Chloroacetic acid. Chloroacetaldehyde + NAD+ + H2O <=> Chloroacetic acid + NADH + H+ (R05286, EC 1.2.1.3). Catalysed by aldehyde dehydrogenase (NAD+): Mycsm_00051, Mycsm_02123, Mycsm_05371, Mycsm_05677, Mycsm_04699, Mycsm_02326, Mycsm_03185, Mycsm_00174, Mycsm_04464.
Chloroacetic acid => Glycolate. Chloroacetic acid + H2O <=> Glycolate + Hydrochloric acid (R05287, EC 3.8.1.2). Catalysed by 2-haloacid dehalogenase: Mycsm_00054.
trans-1,3-Dichloropropene => trans-3-Chloro-2-propene-1-ol. trans-1,3-Dichloropropene + H2O <=> trans-3-Chloro-2-propene-1-ol + Hydrochloric acid (R05367, EC 3.8.1.5). Catalysed by haloalkane dehalogenase: Mycsm_06094, Mycsm_02742.
trans-3-Chloro-2-propene-1-ol => trans-3-Chloroallyl aldehyde. trans-3-Chloro-2-propene-1-ol + NAD+ <=> trans-3-Chloroallyl aldehyde + NADH + H+ (R05233, EC 1.1.1.1). Catalysed by S-(hydroxymethyl)glutathione dehydrogenase / alcohol dehydrogenase: Mycsm_05684, Mycsm_00104; alcohol dehydrogenase, propanol-preferring: Mycsm_03293, Mycsm_01089.
trans-3-Chloroallyl aldehyde => trans-3-Chloroacrylic acid. trans-3-Chloroallyl aldehyde + H2O <=> trans-3-Chloroacrylic acid + 2 H+ (R05237, EC 1.2.1.3). Catalysed by aldehyde dehydrogenase (NAD+): Mycsm_00051, Mycsm_02123, Mycsm_05371, Mycsm_05677, Mycsm_04699, Mycsm_02326, Mycsm_03185, Mycsm_00174, Mycsm_04464.
cis-1,3-Dichloropropene => cis-3-Chloro-2-propene-1-ol. cis-1,3-Dichloropropene + H2O <=> cis-3-Chloro-2-propene-1-ol + Hydrochloric acid (R05368, EC 3.8.1.5). Catalysed by haloalkane dehalogenase: Mycsm_06094, Mycsm_02742.
cis-3-Chloro-2-propene-1-ol => cis-3-Chloroallyl aldehyde. cis-3-Chloro-2-propene-1-ol + NAD+ <=> cis-3-Chloroallyl aldehyde + NADH + H+ (R05234, EC 1.1.1.1). Catalysed by S-(hydroxymethyl)glutathione dehydrogenase / alcohol dehydrogenase: Mycsm_05684, Mycsm_00104; alcohol dehydrogenase, propanol-preferring: Mycsm_03293, Mycsm_01089.
cis-3-Chloroallyl aldehyde => cis-3-Chloroacrylic acid. cis-3-Chloroallyl aldehyde + H2O <=> cis-3-Chloroacrylic acid + 2 H+ (R05238, EC 1.2.1.3). Catalysed by aldehyde dehydrogenase (NAD+): Mycsm_00051, Mycsm_02123, Mycsm_05371, Mycsm_05677, Mycsm_04699, Mycsm_02326, Mycsm_03185, Mycsm_00174, Mycsm_04464.
Ethylene => Ethylene oxide. Ethylene + Oxygen + NADH + H+ <=> Ethylene oxide + NAD+ + H2O (R05444, EC 1.14.13.69). Catalysed by alkene monooxygenase alpha subunit: Mycsm_01891; alkene monooxygenase beta subunit: Mycsm_01889; alkene monooxygenase coupling protein: Mycsm_01890; alkene monooxygenase reductase: Mycsm_01892.
Ethylene oxide => 2-Hydroxyethyl-CoM. Ethylene oxide + Coenzyme M <=> 2-Hydroxyethyl-CoM (R11897, EC 4.4.1.23). Catalysed by 2-hydroxypropyl-CoM lyase: Mycsm_01887.
Vinyl chloride => Chloroethylene oxide. Vinyl chloride + NADH + H+ + Oxygen <=> Chloroethylene oxide + NAD+ + H2O (R11901, EC 1.14.13.69). Catalysed by alkene monooxygenase alpha subunit: Mycsm_01891; alkene monooxygenase beta subunit: Mycsm_01889; alkene monooxygenase coupling protein: Mycsm_01890; alkene monooxygenase reductase: Mycsm_01892.
Chloroethylene oxide => 2-Chloro-2-hydroxyethyl-CoM. Chloroethylene oxide + Coenzyme M <=> 2-Chloro-2-hydroxyethyl-CoM (R11899, EC 4.4.1.23). Catalysed by 2-hydroxypropyl-CoM lyase: Mycsm_01887.
